One subsystem of Prokaryote_Universal (emmamglass/reconstructor), a genome-scale metabolic model of an organism or community that the file does not name: 25 reactions.
The model file names no subsystems; reactions are grouped by the subsystem or pathway that their identifiers have in BiGG, VMH, KEGG or MetaCyc, so a group may be only a fragment of its pathway.

1. dopamine:oxygen oxidoreductase, EC 1.10.3.-
   O2 + 2 Dopamine => 2 H2O + 2 Dopamine quinone  (cytosol)

2. R08833
   Dopamine quinone => H+ + 5,6-Indolinediol  (cytosol)

3. R08834
   H+ + Betalamic acid + 5,6-Indolinediol <=> H2O + 2-Descarboxy-betanidin  (cytosol)

4. UDP-glucose:2,3-dihydro-5,6-dihydroxyindole-2-carboxylate5-O-beta-D-glucosyltransferase, EC 2.4.1.-
   UDP-glucose + Leucodopachrome => UDP + cyclo-Dopa 5-O-glucoside  (cytosol)

5. UDP-glucuronate:cyclo-DOPA-5-O-glucoside2'-O-beta-D-glucuronosyltransferase, EC 2.4.1.-
   UDPglucuronate + cyclo-Dopa 5-O-glucoside <=> UDP + cyclo-Dopa-glucuronylglucoside  (cytosol)

6. R08818
   H+ + Betalamic acid + cyclo-Dopa-glucuronylglucoside <=> H2O + Amaranthin  (cytosol)

7. UDP-glucuronate:betanin beta-D-glucuronosyltransferase, EC 2.4.1.-
   UDPglucuronate + Betanin <=> UDP + Amaranthin  (cytosol)

8. 1-O-feruloyl-beta-D-glucose:amaranthin feruloyltransferase, EC 2.3.1.-
   Amaranthin + 1-Feruloyl-D-glucose <=> D-Glucose + Celosianin II  (cytosol)

9. 1-O-feruloyl-beta-D-glucose:betanin feruloyltransferase, EC 2.3.1.-
   Betanin + 1-Feruloyl-D-glucose <=> D-Glucose + Lampranthin II  (cytosol)

10. 1-O-feruloyl-beta-D-glucose:betanin feruloyltransferase, EC 2.3.1.-
   Betanin + 1-Feruloyl-D-glucose <=> beta-D-Glucose + Lampranthin II  (cytosol)

11. 1-O-feruloyl-beta-D-glucose:amaranthin feruloyltransferase, EC 2.3.1.-
   Amaranthin + 1-Feruloyl-D-glucose <=> beta-D-Glucose + Celosianin II  (cytosol)

12. 1-O-feruloyl-beta-D-glucose:amaranthin feruloyltransferase, EC 2.3.1.-
   Amaranthin + 1-Feruloyl-D-glucose <=> Celosianin II + ALPHA-D-GLUCOSE  (cytosol)

13. 1-O-feruloyl-beta-D-glucose:betanin feruloyltransferase, EC 2.3.1.-
   Betanin + 1-Feruloyl-D-glucose <=> Lampranthin II + ALPHA-D-GLUCOSE  (cytosol)

14. R08820
   H+ + Betalamic acid + cyclo-Dopa 5-O-glucoside <=> H2O + Betanin  (cytosol)

15. UDP-glucose:betanidin 5-O-beta-D-glucosyltransferase, EC 2.4.1.-
   UDP-glucose + Betanidin <=> UDP + Betanin  (cytosol)

16. R08837
   4-(L-Alanin-3-yl)-2-hydroxy-cis,cis-muconate 6-semialdehyde => H2O + Betalamic acid  (cytosol)

17. R08821
   H+ + Leucodopachrome + Betalamic acid <=> H2O + Betanidin  (cytosol)

18. UDP-glucose:betanidin 6-O-beta-D-glucosyltransferase, EC 2.4.1.-
   UDP-glucose + Betanidin <=> UDP + Gomphrenin-I  (cytosol)

19. R08825
   L-Tyrosine + Betalamic acid <=> H2O + Portulacaxanthin II  (cytosol)

20. portulacaxanthin-II,dopaxanthin:oxygen oxidoreductase, EC 1.14.18.-
   O2 + Portulacaxanthin II => H2O + Dopaxanthin quinone  (cytosol)

21. R08829
   Dopaxanthin quinone => Betanidin  (cytosol)

22. R08827
   L-Dopa + Betalamic acid <=> H2O + Dopaxanthin  (cytosol)

23. dopaxanthin:oxygen oxidoreductase, EC 1.10.3.-
   O2 + 2 Dopaxanthin => 2 H2O + 2 Dopaxanthin quinone  (cytosol)

24. R08831
   3-Methoxytyramine + Betalamic acid <=> H2O + 3-Methoxytyramine-betaxanthin  (cytosol)

25. R08835
   Dopamine + Betalamic acid <=> H2O + Miraxanthin-V  (cytosol)

Subsystem: Betalain biosynthesis